Vitamin B2 metabolism in Escherichia coli KTE11
Subsystem of AGORA2 Escherichia coli KTE11, a genome-scale metabolic model of Escherichia coli KTE11, version 2.01. It holds 14 reactions and 14 genes.

1. 3,4-Dihydroxy-2-butanone-4-phosphate synthase (DB4PS), EC 4.1.99.12
   D-ribulose 5-phosphate(2-) => 3,4-dihydroxy-2-butanone 4-phosphate + Formate + H+  (cytosol)
   Genes: 1169331.3.2721_6.peg

2. riboflavin synthase (RBFSa), EC 2.5.1.9
   4-(1-D-Ribitylamino)-5-aminouracil + 3,4-dihydroxy-2-butanone 4-phosphate => 6,7-Dimethyl-8-(1-D-ribityl)lumazine + 2 H2O + phosphate  (cytosol)
   Genes: 1169331.3.214_8.peg

3. riboflavin synthase (RBFSb), EC 2.5.1.9
   2 6,7-Dimethyl-8-(1-D-ribityl)lumazine => 4-(1-D-Ribitylamino)-5-aminouracil + Riboflavin  (cytosol)
   Genes: 1169331.3.1156_10.peg

4. Riboflavin Kinase (RBFK), EC 2.7.1.26
   ATP + Riboflavin => ADP + FMN + H+  (cytosol)
   Genes: 1169331.3.4077_17_19.peg

5. FMN Adenylyltransferase (FMNAT), EC 2.7.7.2
   ATP + FMN + H+ => FAD + Diphosphate  (cytosol)
   Genes: 1169331.3.4077_17_19.peg

6. FMN reductase (FMNRx), EC 1.5.1.29
   FMN + H+ + NADH => Reduced FMN + NAD+  (cytosol)
   Genes: WCO_RS17070

7. diaminohydroxyphosphoribosylaminopryrimidine deaminase (25drapp) (DHPPDA2), EC 3.5.4.26
   2,5-Diamino-6-(ribosylamino)-4-(3H)-pyrimidinone 5-phosphate + H2O + H+ => 5-Amino-6-(5-phosphoribosylamino)uracil + Ammonium  (cytosol)
   Genes: 1169331.3.213_2_5.peg

8. 5-amino-6-(5-phosphoribosylamino)uracil reductase (APRAUR), EC 1.1.1.193
   5-Amino-6-(5-phosphoribosylamino)uracil + H+ + NADPH => 5-Amino-6-(5-phosphoribitylamino)uracil + NADP+  (cytosol)
   Genes: 1169331.3.213_2_5.peg

9. pyrimidine phosphatase (PMDPHT), EC 3.1.3.-
   5-Amino-6-(5-phosphoribitylamino)uracil + H2O => 4-(1-D-Ribitylamino)-5-aminouracil + phosphate  (cytosol)

10. Ferroxidase (FERO), EC 1.16.3.1
   4 Fe2+ + 4 H+ + O2 => 4 Fe3+ + 2 H2O  (cytosol)
   Genes: WCO_RS17765

11. GTP cyclohydrolase II (GTPCII), EC 3.5.4.25
   GTP + 3 H2O => 2,5-Diamino-6-hydroxy-4-(5-phosphoribosylamino)-pyrimidine + Formate + 2 H+ + Diphosphate  (cytosol)
   Genes: 1169331.3."1477.peg or 1169331.3.565".peg

12. diaminohydroxyphosphoribosylaminopyrimidine deaminase (DHPPDA), EC 3.5.4.26
   2,5-Diamino-6-hydroxy-4-(5-phosphoribosylamino)-pyrimidine + H2O + H+ => 5-Amino-6-(5-phosphoribosylamino)uracil + Ammonium  (cytosol)
   Genes: WCO_RS19540 and WCO_RS19540

13. GTP diphosphokinase (GTPDPK), EC 2.7.6.5
   ATP + GTP => AMP + Guanosine 3-diphosphate 5-triphosphate + H+  (cytosol)
   Genes: WCO_RS08875 or WCO_RS03755

14. 5-Nucleotidase (dTMP) (NTD5_a), EC 3.1.3.35, 3.1.3.5, 3.1.3.89
   H2O + NMN => phosphate + N-Ribosylnicotinamide  (cytosol)
   Genes: WCO_RS19210 or WCO_RS02430